Fatty acid biosynthesis in an organism or community that the file does not name
Subsystem of Aliivibrio_sp_A10_bc56_testmultiplegenomes (TheMEMOLab/SalmonMicrobialGenomeAtlas_SMGA), a genome-scale metabolic model of an organism or community that the file does not name. It holds 35 reactions and 22 genes.
The model file names no subsystems; reactions are grouped by the subsystem or pathway that their identifiers have in BiGG, VMH, KEGG or MetaCyc, so a group may be only a fragment of its pathway.

1. Acetyl CoA carbon dioxide ligase ADP forming (R_rxn00533), EC 6.4.1.2
   ATP + Bicarbonate + Acetyl-CoA => H+ + ADP + Phosphate + Malonyl CoA  (cytosol)
   Genes: Aliivibrio_sp._A10_bc56__testmultiplegenomes.RAST.CDS.450 or Aliivibrio_sp._A10_bc56__testmultiplegenomes.RAST.CDS.185

2. Malonyl CoA acyl carrier protein S malonyltransferase (R_rxn05465), EC 2.3.1.39, 2.3.1.85, 2.3.1.86
   H+ + Malonyl CoA + ACP <=> CoA + Malonyl-[acyl-carrier protein]  (cytosol)
   Genes: (Aliivibrio_sp._A10_bc56__testmultiplegenomes.RAST.CDS.1925 or Aliivibrio_sp._A10_bc56__testmultiplegenomes.RAST.CDS.1924 or Aliivibrio_sp._A10_bc56__testmultiplegenomes.RAST.CDS.228) or Aliivibrio_sp._A10_bc56__testmultiplegenomes.RAST.CDS.230

3. Octanoyl acyl carrier protein malonyl acyl carrier protein C acyltransferase decarboxylating (R_rxn05343), EC 2.3.1.179, 2.3.1.180, 2.3.1.41
   Octanoyl-ACP (n-C8:0ACP) + Malonyl-[acyl-carrier protein] => CO2 + 3 Oxodecanoyl acyl carrier protein + ACP  (cytosol)
   Genes: Aliivibrio_sp._A10_bc56__testmultiplegenomes.RAST.CDS.191 or Aliivibrio_sp._A10_bc56__testmultiplegenomes.RAST.CDS.227 or Aliivibrio_sp._A10_bc56__testmultiplegenomes.RAST.CDS.1935 or Aliivibrio_sp._A10_bc56__testmultiplegenomes.RAST.CDS.1922

4. 3R 3 Hydroxydecanoyl acyl carrier protein NADP plus oxidoreductase (R_rxn05338), EC 1.1.1.100, 2.3.1.85, 2.3.1.86
   NADP+ + 3R 3 Hydroxydecanoyl acyl carrier protein <=> H+ + NADPH + 3 Oxodecanoyl acyl carrier protein  (cytosol)
   Genes: Aliivibrio_sp._A10_bc56__testmultiplegenomes.RAST.CDS.1937 or Aliivibrio_sp._A10_bc56__testmultiplegenomes.RAST.CDS.229

5. acetyl CoA acyl carrier protein S acetyltransferase (R_rxn05349), EC 2.3.1.179, 2.3.1.180, 2.3.1.38
   Acetyl-CoA + ACP <=> CoA + Acetyl-ACP  (cytosol)
   Genes: Aliivibrio_sp._A10_bc56__testmultiplegenomes.RAST.CDS.228 or Aliivibrio_sp._A10_bc56__testmultiplegenomes.RAST.CDS.1924 or Aliivibrio_sp._A10_bc56__testmultiplegenomes.RAST.CDS.1925

6. Acyl acyl carrier protein malonyl acyl carrier protein C acyltransferase decarboxylating (R_rxn05347), EC 2.3.1.179, 2.3.1.180, 2.3.1.41
   Malonyl-[acyl-carrier protein] + Acetyl-ACP => CO2 + Acetoacetyl-ACP + ACP  (cytosol)
   Genes: Aliivibrio_sp._A10_bc56__testmultiplegenomes.RAST.CDS.191 or Aliivibrio_sp._A10_bc56__testmultiplegenomes.RAST.CDS.1938 or Aliivibrio_sp._A10_bc56__testmultiplegenomes.RAST.CDS.227 or Aliivibrio_sp._A10_bc56__testmultiplegenomes.RAST.CDS.1935 or Aliivibrio_sp._A10_bc56__testmultiplegenomes.RAST.CDS.1922

7. Acyl carrier protein acetyltransferase (R_rxn05458)
   H+ + CoA + Palmitoyl-ACP (n-C16:0ACP) <=> Palmitoyl-CoA (n-C16:0CoA) + ACP  (cytosol)
   Genes: Aliivibrio_sp._A10_bc56__testmultiplegenomes.RAST.CDS.230

8. 3R 3 Hydroxybutanoyl acyl carrier protein NADP plus oxidoreductase (R_rxn05339), EC 1.1.1.100, 2.3.1.85, 2.3.1.86
   NADP+ + 3R 3 Hydroxybutanoyl acyl carrier protein <=> NADPH + Acetoacetyl-ACP  (cytosol)
   Genes: Aliivibrio_sp._A10_bc56__testmultiplegenomes.RAST.CDS.1937 or Aliivibrio_sp._A10_bc56__testmultiplegenomes.RAST.CDS.229

9. Tetradecanoyl acyl carrier protein malonyl acyl carrier protein C acyltransferase decarboxylating (R_rxn05344), EC 2.3.1.179, 2.3.1.180, 2.3.1.41
   Myristoyl-ACP (n-C14:0ACP) + Malonyl-[acyl-carrier protein] => CO2 + 3 Oxohexadecanoyl acp + ACP  (cytosol)
   Genes: Aliivibrio_sp._A10_bc56__testmultiplegenomes.RAST.CDS.191 or Aliivibrio_sp._A10_bc56__testmultiplegenomes.RAST.CDS.1938 or Aliivibrio_sp._A10_bc56__testmultiplegenomes.RAST.CDS.227 or Aliivibrio_sp._A10_bc56__testmultiplegenomes.RAST.CDS.1935 or Aliivibrio_sp._A10_bc56__testmultiplegenomes.RAST.CDS.1922

10. 3R 3 Hydroxypalmitoyl acyl carrier protein NADP plus oxidoreductase (R_rxn05336), EC 1.1.1.100, 2.3.1.85, 2.3.1.86
   NADP+ + 3R 3 Hydroxypalmitoyl acyl carrier protein <=> NADPH + 3 Oxohexadecanoyl acp  (cytosol)
   Genes: Aliivibrio_sp._A10_bc56__testmultiplegenomes.RAST.CDS.1937 or Aliivibrio_sp._A10_bc56__testmultiplegenomes.RAST.CDS.229

11. dodecanoyl acyl carrier protein malonyl acyl carrier protein C acyltransferase decarboxylating (R_rxn05345), EC 2.3.1.179, 2.3.1.180, 2.3.1.41
   Dodecanoyl-ACP (n-C12:0ACP) + Malonyl-[acyl-carrier protein] => CO2 + 3 Oxotetradecanoyl acyl carrier protein + ACP  (cytosol)
   Genes: Aliivibrio_sp._A10_bc56__testmultiplegenomes.RAST.CDS.191 or Aliivibrio_sp._A10_bc56__testmultiplegenomes.RAST.CDS.227 or Aliivibrio_sp._A10_bc56__testmultiplegenomes.RAST.CDS.1935 or Aliivibrio_sp._A10_bc56__testmultiplegenomes.RAST.CDS.1922

12. 3R 3 Hydroxytetradecanoyl acyl carrier protein NADP plus oxidoreductase (R_rxn05342), EC 1.1.1.100, 2.3.1.85, 2.3.1.86
   NADP+ + (R)-3-Hydroxytetradecanoyl-[acyl-carrier protein] <=> NADPH + 3 Oxotetradecanoyl acyl carrier protein  (cytosol)
   Genes: Aliivibrio_sp._A10_bc56__testmultiplegenomes.RAST.CDS.229

13. butyryl acyl carrier protein malonyl acyl carrier protein C acyltransferase decarboxylating (R_rxn05346), EC 2.3.1.179, 2.3.1.180, 2.3.1.41
   Butyryl-ACP (n-C4:0ACP) + Malonyl-[acyl-carrier protein] => CO2 + 3 Oxohexanoyl acyl carrier protein + ACP  (cytosol)
   Genes: Aliivibrio_sp._A10_bc56__testmultiplegenomes.RAST.CDS.191 or Aliivibrio_sp._A10_bc56__testmultiplegenomes.RAST.CDS.1938 or Aliivibrio_sp._A10_bc56__testmultiplegenomes.RAST.CDS.227 or Aliivibrio_sp._A10_bc56__testmultiplegenomes.RAST.CDS.1935 or Aliivibrio_sp._A10_bc56__testmultiplegenomes.RAST.CDS.1922

14. 3R 3 Hydroxyhexanoyl acyl carrier protein NADP plus oxidoreductase (R_rxn05337), EC 1.1.1.100, 2.3.1.85, 2.3.1.86
   NADP+ + 3 Hydroxyhexanoyl acp <=> NADPH + 3 Oxohexanoyl acyl carrier protein  (cytosol)
   Genes: Aliivibrio_sp._A10_bc56__testmultiplegenomes.RAST.CDS.1937 or Aliivibrio_sp._A10_bc56__testmultiplegenomes.RAST.CDS.229

15. Decanoyl acyl carrier protein malonyl acyl carrier protein C acyltransferase decarboxylating (R_rxn05348), EC 2.3.1.179, 2.3.1.180, 2.3.1.41
   Decanoyl-ACP (n-C10:0ACP) + Malonyl-[acyl-carrier protein] => CO2 + 3 Oxododecanoyl acyl carrier protein + ACP  (cytosol)
   Genes: Aliivibrio_sp._A10_bc56__testmultiplegenomes.RAST.CDS.191 or Aliivibrio_sp._A10_bc56__testmultiplegenomes.RAST.CDS.227 or Aliivibrio_sp._A10_bc56__testmultiplegenomes.RAST.CDS.1935 or Aliivibrio_sp._A10_bc56__testmultiplegenomes.RAST.CDS.1922

16. 3R 3 Hydroxydodecanoyl acyl carrier protein NADP plus oxidoreductase (R_rxn05340), EC 1.1.1.100, 2.3.1.85, 2.3.1.86
   NADP+ + 3 Hydroxydodecanoyl acyl carrier protein <=> NADPH + 3 Oxododecanoyl acyl carrier protein  (cytosol)
   Genes: Aliivibrio_sp._A10_bc56__testmultiplegenomes.RAST.CDS.229

17. hexanoyl acyl carrier protein malonyl acyl carrier protein C acyltransferase decarboxylating (R_rxn05350), EC 2.3.1.179, 2.3.1.180, 2.3.1.41
   H+ + Hexanoyl-ACP (n-C6:0ACP) + Malonyl-[acyl-carrier protein] => CO2 + 3 Oxooctanoyl acyl carrier protein + ACP  (cytosol)
   Genes: Aliivibrio_sp._A10_bc56__testmultiplegenomes.RAST.CDS.191 or Aliivibrio_sp._A10_bc56__testmultiplegenomes.RAST.CDS.1938 or Aliivibrio_sp._A10_bc56__testmultiplegenomes.RAST.CDS.227 or Aliivibrio_sp._A10_bc56__testmultiplegenomes.RAST.CDS.1935 or Aliivibrio_sp._A10_bc56__testmultiplegenomes.RAST.CDS.1922

18. 3R 3 Hydroxyoctanoyl acyl carrier protein NADP plus oxidoreductase (R_rxn05341), EC 1.1.1.100, 2.3.1.85, 2.3.1.86
   NADP+ + 3 Hydroxyoctanoyl acyl carrier protein <=> H+ + NADPH + 3 Oxooctanoyl acyl carrier protein  (cytosol)
   Genes: Aliivibrio_sp._A10_bc56__testmultiplegenomes.RAST.CDS.1937 or Aliivibrio_sp._A10_bc56__testmultiplegenomes.RAST.CDS.229

19. FabH (R_rxn08766), EC 2.3.1.180
   Acetyl-CoA + Malonyl-[acyl-carrier protein] => CO2 + CoA + Acetoacetyl-ACP  (cytosol)
   Genes: Aliivibrio_sp._A10_bc56__testmultiplegenomes.RAST.CDS.231

20. Palmitate CoA ligase AMP forming (R_rxn00947), EC 6.2.1.3
   ATP + CoA + Hexadecanoate (n-C16:0) => H+ + Diphosphate + AMP + Palmitoyl-CoA (n-C16:0CoA)  (cytosol)
   Genes: Aliivibrio_sp._A10_bc56__testmultiplegenomes.RAST.CDS.746 or Aliivibrio_sp._A10_bc56__testmultiplegenomes.RAST.CDS.1597 or Aliivibrio_sp._A10_bc56__testmultiplegenomes.RAST.CDS.753 or Aliivibrio_sp._A10_bc56__testmultiplegenomes.RAST.CDS.199

21. 3R 3 Hydroxybutanoyl acyl carrier protein hydro lyase (R_rxn05329), EC 4.2.1.58
   3R 3 Hydroxybutanoyl acyl carrier protein <=> H2O + But-2-enoyl-[acyl-carrier protein]  (cytosol)
   Genes: Aliivibrio_sp._A10_bc56__testmultiplegenomes.RAST.CDS.455 or Aliivibrio_sp._A10_bc56__testmultiplegenomes.RAST.CDS.2429

22. Butyryl acyl carrier protein malonyl CoA C acyltransferasedecarboxylating oxoacyl and enoyl reducing (R_rxn05322), EC 1.3.1.9, 2.3.1.86
   2 H+ + NADH + But-2-enoyl-[acyl-carrier protein] => NAD+ + Butyryl-ACP (n-C4:0ACP)  (cytosol)
   Genes: Aliivibrio_sp._A10_bc56__testmultiplegenomes.RAST.CDS.1973 or Aliivibrio_sp._A10_bc56__testmultiplegenomes.RAST.CDS.1974

23. 3R 3 Hydroxybutanoyl acyl carrier protein hydro lyase (R_rxn05330), EC 2.3.1.85, 2.3.1.86, 4.2.1.58
   3 Hydroxyhexanoyl acp <=> H2O + Trans Hex 2 enoyl acp  (cytosol)
   Genes: Aliivibrio_sp._A10_bc56__testmultiplegenomes.RAST.CDS.455 or Aliivibrio_sp._A10_bc56__testmultiplegenomes.RAST.CDS.2429

24. Hexanoyl acyl carrier protein malonyl CoA C acyltransferasedecarboxylating oxoacyl and enoyl reducing (R_rxn05326), EC 1.3.1.9, 2.3.1.86
   H+ + NADH + Trans Hex 2 enoyl acp => NAD+ + Hexanoyl-ACP (n-C6:0ACP)  (cytosol)
   Genes: Aliivibrio_sp._A10_bc56__testmultiplegenomes.RAST.CDS.1974 or Aliivibrio_sp._A10_bc56__testmultiplegenomes.RAST.CDS.1973

25. 3R 3 Hydroxybutanoyl acyl carrier protein hydro lyase (R_rxn05331), EC 2.3.1.85, 2.3.1.86, 4.2.1.58
   3 Hydroxydodecanoyl acyl carrier protein <=> H2O + Trans Dodec 2 enoyl acyl carrier protein  (cytosol)
   Genes: Aliivibrio_sp._A10_bc56__testmultiplegenomes.RAST.CDS.455 or Aliivibrio_sp._A10_bc56__testmultiplegenomes.RAST.CDS.2429

26. Dodecanoyl acyl carrier protein malonyl CoA C acyltransferasedecarboxylating oxoacyl and enoyl reducing (R_rxn05324), EC 1.3.1.9, 2.3.1.86
   2 H+ + NADH + Trans Dodec 2 enoyl acyl carrier protein => NAD+ + Dodecanoyl-ACP (n-C12:0ACP)  (cytosol)
   Genes: Aliivibrio_sp._A10_bc56__testmultiplegenomes.RAST.CDS.1974 or Aliivibrio_sp._A10_bc56__testmultiplegenomes.RAST.CDS.1973

27. 3R 3 Hydroxypalmitoyl acyl carrier protein hydro lyase (R_rxn05332), EC 2.3.1.85, 2.3.1.86, 4.2.1.61
   3R 3 Hydroxypalmitoyl acyl carrier protein <=> H2O + Trans-Hexadec-2-enoyl-[acyl-carrier protein]  (cytosol)
   Genes: Aliivibrio_sp._A10_bc56__testmultiplegenomes.RAST.CDS.455 or Aliivibrio_sp._A10_bc56__testmultiplegenomes.RAST.CDS.2429

28. Hexadecanoyl acyl carrier protein malonyl CoA C acyltransferasedecarboxylating oxoacyl and enoyl reducing (R_rxn05328), EC 1.3.1.9, 2.3.1.86
   H+ + NADH + Trans-Hexadec-2-enoyl-[acyl-carrier protein] => NAD+ + Palmitoyl-ACP (n-C16:0ACP)  (cytosol)
   Genes: Aliivibrio_sp._A10_bc56__testmultiplegenomes.RAST.CDS.1974 or Aliivibrio_sp._A10_bc56__testmultiplegenomes.RAST.CDS.1973

29. 3R 3 Hydroxybutanoyl acyl carrier protein hydro lyase (R_rxn05333), EC 2.3.1.85, 2.3.1.86, 4.2.1.58
   3R 3 Hydroxydecanoyl acyl carrier protein <=> H2O + H+ + Trans Dec 2 enoyl acyl carrier protein  (cytosol)
   Genes: Aliivibrio_sp._A10_bc56__testmultiplegenomes.RAST.CDS.2429

30. Decanoyl acyl carrier protein malonyl CoA C acyltransferasedecarboxylating oxoacyl and enoyl reducing (R_rxn05327), EC 1.3.1.9, 2.3.1.86
   2 H+ + NADH + Trans Dec 2 enoyl acyl carrier protein => NAD+ + Decanoyl-ACP (n-C10:0ACP)  (cytosol)
   Genes: Aliivibrio_sp._A10_bc56__testmultiplegenomes.RAST.CDS.1974 or Aliivibrio_sp._A10_bc56__testmultiplegenomes.RAST.CDS.1973

31. decenoyl acyl carrier protein delta2 trans delta3 cis isomerase (R_rxn07455), EC 5.3.3.14
   Trans Dec 2 enoyl acyl carrier protein <=> cis-3-Decenoyl-[acyl-carrier protein]  (cytosol)
   Genes: Aliivibrio_sp._A10_bc56__testmultiplegenomes.RAST.CDS.2429 or Aliivibrio_sp._A10_bc56__testmultiplegenomes.RAST.CDS.2429

32. 3R 3 Hydroxybutanoyl acyl carrier protein hydro lyase (R_rxn05334), EC 2.3.1.85, 2.3.1.86, 4.2.1.58
   3 Hydroxyoctanoyl acyl carrier protein <=> H2O + Trans Oct 2 enoyl acp  (cytosol)
   Genes: Aliivibrio_sp._A10_bc56__testmultiplegenomes.RAST.CDS.455 or Aliivibrio_sp._A10_bc56__testmultiplegenomes.RAST.CDS.2429

33. Octanoyl acyl carrier protein malonyl CoA C acyltransferasedecarboxylating oxoacyl and enoyl reducing (R_rxn05325), EC 1.3.1.9, 2.3.1.86
   H+ + NADH + Trans Oct 2 enoyl acp => NAD+ + Octanoyl-ACP (n-C8:0ACP)  (cytosol)
   Genes: Aliivibrio_sp._A10_bc56__testmultiplegenomes.RAST.CDS.1973 or Aliivibrio_sp._A10_bc56__testmultiplegenomes.RAST.CDS.1974

34. 3R 3 Hydroxypalmitoyl acyl carrier protein hydro lyase (R_rxn05335), EC 2.3.1.85, 2.3.1.86, 4.2.1.59
   (R)-3-Hydroxytetradecanoyl-[acyl-carrier protein] <=> H2O + Trans-Tetradec-2-enoyl-[acyl-carrier protein]  (cytosol)
   Genes: Aliivibrio_sp._A10_bc56__testmultiplegenomes.RAST.CDS.2429

35. Tetradecanoyl acyl carrier protein malonyl CoA C acyltransferasedecarboxylating oxoacyl and enoyl reducing (R_rxn05323), EC 1.3.1.9, 2.3.1.86
   2 H+ + NADH + Trans-Tetradec-2-enoyl-[acyl-carrier protein] => NAD+ + Myristoyl-ACP (n-C14:0ACP)  (cytosol)
   Genes: Aliivibrio_sp._A10_bc56__testmultiplegenomes.RAST.CDS.1973 or Aliivibrio_sp._A10_bc56__testmultiplegenomes.RAST.CDS.1974

Genes: Aliivibrio_sp._A10_bc56__testmultiplegenomes.RAST.CDS.450, Aliivibrio_sp._A10_bc56__testmultiplegenomes.RAST.CDS.185, Aliivibrio_sp._A10_bc56__testmultiplegenomes.RAST.CDS.746, Aliivibrio_sp._A10_bc56__testmultiplegenomes.RAST.CDS.1597, Aliivibrio_sp._A10_bc56__testmultiplegenomes.RAST.CDS.753, Aliivibrio_sp._A10_bc56__testmultiplegenomes.RAST.CDS.199, Aliivibrio_sp._A10_bc56__testmultiplegenomes.RAST.CDS.1973, Aliivibrio_sp._A10_bc56__testmultiplegenomes.RAST.CDS.1974, Aliivibrio_sp._A10_bc56__testmultiplegenomes.RAST.CDS.455, Aliivibrio_sp._A10_bc56__testmultiplegenomes.RAST.CDS.2429, Aliivibrio_sp._A10_bc56__testmultiplegenomes.RAST.CDS.1937, Aliivibrio_sp._A10_bc56__testmultiplegenomes.RAST.CDS.229, Aliivibrio_sp._A10_bc56__testmultiplegenomes.RAST.CDS.191, Aliivibrio_sp._A10_bc56__testmultiplegenomes.RAST.CDS.227, Aliivibrio_sp._A10_bc56__testmultiplegenomes.RAST.CDS.1935, Aliivibrio_sp._A10_bc56__testmultiplegenomes.RAST.CDS.1922, Aliivibrio_sp._A10_bc56__testmultiplegenomes.RAST.CDS.1938, Aliivibrio_sp._A10_bc56__testmultiplegenomes.RAST.CDS.228, Aliivibrio_sp._A10_bc56__testmultiplegenomes.RAST.CDS.1924, Aliivibrio_sp._A10_bc56__testmultiplegenomes.RAST.CDS.1925, Aliivibrio_sp._A10_bc56__testmultiplegenomes.RAST.CDS.230, Aliivibrio_sp._A10_bc56__testmultiplegenomes.RAST.CDS.231